Propanoate metabolism in Homo sapiens
Subsystem of S1SBMLmodel (MolecularBioinformatics/NAD-GSMM), a genome-scale metabolic model of Homo sapiens. It holds 5 reactions and 6 genes.

1. ACCOALm ATP + Propanoate + CoA --> AMP + Diphosphate + Propanoyl-CoA (ACCOALm), EC 6.2.1.1
   ATP + CoA + Propanoate → AMP + Propanoyl-CoA + Diphosphate  (unknownCompartment2)
   Genes: ACSS3

2. PPCOACm ATP + Propanoyl-CoA + HCO3- --> ADP + Orthophosphate + (S)-Methylmalonyl-CoA (PPCOACm), EC 6.4.1.3
   ATP + HCO3- + Propanoyl-CoA → ADP + H + (S)-Methylmalonyl-CoA + Orthophosphate  (unknownCompartment2)
   Genes: PCCA and PCCB

3. MMEm (R)-Methylmalonyl-CoA --> (S)-Methylmalonyl-CoA (MMEm), EC 5.1.99.1
   (R)-Methylmalonyl-CoA ⇌ (S)-Methylmalonyl-CoA  (unknownCompartment2)
   Genes: MCEE

4. MMSAD1m (S)-Methylmalonatesemialdehyde + CoA + NAD+ --> Propanoyl-CoA + CO2 + NADH + H+ (MMSAD1m), EC 1.2.1.27
   2-Methyl-3-oxopropanoate + CoA + NAD → CO2 + NADH + Propanoyl-CoA  (unknownCompartment2)
   Genes: ALDH6A1

5. MMMm (R)-Methylmalonyl-CoA --> Succinyl-CoA (MMMm), EC 5.4.99.2
   (R)-Methylmalonyl-CoA ⇌ Succinyl-CoA  (unknownCompartment2)
   Genes: MMUT